Transport [c, n] in Saccharomyces cerevisiae S288C
Subsystem of Model Exported from COBRA Toolbox (hongzhonglu/yeast_GEM_multi_omics_analysis), a genome-scale metabolic model of Saccharomyces cerevisiae S288C. It holds 49 reactions.

reaction | equation | compartment | EC | gene rule | PMID
r_1560: 1D-myo-inositol 1,3,4,5,6-pentakisphosphate diffusion | myo-inositol 1,3,4,5,6-pentakisphosphate (s_1156) ⇌ myo-inositol 1,3,4,5,6-pentakisphosphate (s_1157) | cytoplasm | - | - | -
r_1587: 2-oxoglutarate transport | 2-oxoglutarate (s_0180) ⇌ 2-oxoglutarate (s_0183) | cytoplasm | - | - | -
r_1635: acetate transport | acetate (s_0362) ⇌ acetate (s_0366) | cytoplasm | - | - | -
r_1637: acetyl-CoA transport | acetyl-CoA (s_0373) ⇌ acetyl-CoA (s_0377) | cytoplasm | - | - | -
r_1644: ADP transport | ADP (s_0394) ⇌ ADP (s_0398) | cytoplasm | - | - | -
r_1656: AMP transport | AMP (s_0425) ⇌ AMP (s_0423) | cytoplasm | - | - | -
r_1660: ATP diffusion | ATP (s_0434) ⇌ ATP (s_0438) | cytoplasm | - | - | -
r_1669: bicarbonate transport | bicarbonate (s_0445) ⇌ bicarbonate (s_0448) | cytoplasm | - | - | -
r_1675: CDP transport | CDP (s_0467) ⇌ CDP (s_0468) | cytoplasm | - | - | -
r_1694: CO2 transport | CO2 (s_0461) ⇌ CO2 (s_0456) | cytoplasm | - | - | -
r_1699: coenzyme A transport | CoA (s_0529) ⇌ CoA (s_0533) | cytoplasm | - | - | -
r_1720: dADP transport | dADP (s_0582) ⇌ dADP (s_0583) | cytoplasm | - | - | -
r_1721: dCDP transport | dCDP (s_0587) ⇌ dCDP (s_0588) | cytoplasm | - | - | -
r_1726: deamino-NAD+ diffusion | deamido-NAD(+) (s_0591) ⇌ deamido-NAD(+) (s_0593) | cytoplasm | - | - | -
r_1737: dGDP transport | dGDP (s_0613) ⇌ dGDP (s_0614) | cytoplasm | - | - | -
r_1751: dUDP diffusion | dUDP (s_0652) ⇌ dUDP (s_0653) | cytoplasm | - | - | -
r_1752: dUMP transport | dUMP (s_0654) ⇌ dUMP (s_0655) | cytoplasm | - | - | -
r_1802: GDP transport | GDP (s_0739) ⇌ GDP (s_0742) | cytoplasm | - | - | -
r_1829: H+ diffusion | H+ (s_0794) ⇌ H+ (s_0800) | cytoplasm | - | - | -
r_1839: hydrogen peroxide transport | hydrogen peroxide (s_0837) ⇌ hydrogen peroxide (s_0839) | cytoplasm | - | - | -
r_1849: inositol hexakisphosphate transport | myo-inositol hexakisphosphate (s_1158) ⇌ myo-inositol hexakisphosphate (s_1159) | cytoplasm | - | - | -
r_1890: L-glutamate transport | L-glutamate (s_0991) ⇌ L-glutamate (s_0994) | cytoplasm | - | - | -
r_1892: L-glutamine transport | L-glutamine (s_0999) ⇌ L-glutamine (s_1001) | cytoplasm | - | - | -
r_1966: nicotinamide diffusion | nicotinamide (s_1216) ⇌ nicotinamide (s_1217) | cytoplasm | - | - | -
r_1970: NMN transport | NMN (s_1224) ⇌ NMN (s_1227) | cytoplasm | - | - | -
r_2089: UMP transport | UMP (s_1545) ⇌ UMP (s_1548) | cytoplasm | - | - | -
r_2097: water diffusion | H2O (s_0803) ⇌ H2O (s_0808) | cytoplasm | - | - | -
r_3632: 1-phosphatidyl-1D-myo-inositol 4,5-bisphosphate (1-16:0, 2-16:1) transport, nucleus-cytoplasm | 1-phosphatidyl-1D-myo-inositol 4,5-bisphosphate (1-16:0, 2-16:1) (s_3400) ⇌ 1-phosphatidyl-1D-myo-inositol 4,5-bisphosphate (1-16:0, 2-16:1) (s_3496) | cytoplasm | - | - | -
r_3633: 1-phosphatidyl-1D-myo-inositol 4,5-bisphosphate (1-16:1, 2-16:1) transport, nucleus-cytoplasm | 1-phosphatidyl-1D-myo-inositol 4,5-bisphosphate (1-16:1, 2-16:1) (s_3401) ⇌ 1-phosphatidyl-1D-myo-inositol 4,5-bisphosphate (1-16:1, 2-16:1) (s_3499) | cytoplasm | - | - | -
r_3634: 1-phosphatidyl-1D-myo-inositol 4,5-bisphosphate (1-18:0, 2-16:1) transport, nucleus-cytoplasm | 1-phosphatidyl-1D-myo-inositol 4,5-bisphosphate (1-18:0, 2-16:1) (s_3402) ⇌ 1-phosphatidyl-1D-myo-inositol 4,5-bisphosphate (1-18:0, 2-16:1) (s_3501) | cytoplasm | - | - | -
r_3635: 1-phosphatidyl-1D-myo-inositol 4,5-bisphosphate (1-18:1, 2-16:1) transport, nucleus-cytoplasm | 1-phosphatidyl-1D-myo-inositol 4,5-bisphosphate (1-18:1, 2-16:1) (s_3403) ⇌ 1-phosphatidyl-1D-myo-inositol 4,5-bisphosphate (1-18:1, 2-16:1) (s_3503) | cytoplasm | - | - | -
r_3636: 1-phosphatidyl-1D-myo-inositol 4,5-bisphosphate (1-16:0, 2-18:1) transport, nucleus-cytoplasm | 1-phosphatidyl-1D-myo-inositol 4,5-bisphosphate (1-16:0, 2-18:1) (s_3404) ⇌ 1-phosphatidyl-1D-myo-inositol 4,5-bisphosphate (1-16:0, 2-18:1) (s_3505) | cytoplasm | - | - | -
r_3637: 1-phosphatidyl-1D-myo-inositol 4,5-bisphosphate (1-16:1, 2-18:1) transport, nucleus-cytoplasm | 1-phosphatidyl-1D-myo-inositol 4,5-bisphosphate (1-16:1, 2-18:1) (s_3405) ⇌ 1-phosphatidyl-1D-myo-inositol 4,5-bisphosphate (1-16:1, 2-18:1) (s_3507) | cytoplasm | - | - | -
r_3638: 1-phosphatidyl-1D-myo-inositol 4,5-bisphosphate (1-18:0, 2-18:1) transport, nucleus-cytoplasm | 1-phosphatidyl-1D-myo-inositol 4,5-bisphosphate (1-18:0, 2-18:1) (s_3406) ⇌ 1-phosphatidyl-1D-myo-inositol 4,5-bisphosphate (1-18:0, 2-18:1) (s_3509) | cytoplasm | - | - | -
r_3639: 1-phosphatidyl-1D-myo-inositol 4,5-bisphosphate (1-18:1, 2-18:1) transport, nucleus-cytoplasm | 1-phosphatidyl-1D-myo-inositol 4,5-bisphosphate (1-18:1, 2-18:1) (s_3407) ⇌ 1-phosphatidyl-1D-myo-inositol 4,5-bisphosphate (1-18:1, 2-18:1) (s_3511) | cytoplasm | - | - | -
r_3640: diglyceride (1-16:0, 2-16:1) transport, nucleus-cytoplasm | diglyceride (1-16:0, 2-16:1) (s_3513) ⇌ diglyceride (1-16:0, 2-16:1) (s_3497) | cytoplasm | - | - | -
r_3641: diglyceride (1-16:1, 2-16:1) transport, nucleus-cytoplasm | diglyceride (1-16:1, 2-16:1) (s_3514) ⇌ diglyceride (1-16:1, 2-16:1) (s_3500) | cytoplasm | - | - | -
r_3642: diglyceride (1-18:0, 2-16:1) transport, nucleus-cytoplasm | diglyceride (1-18:0, 2-16:1) (s_3515) ⇌ diglyceride (1-18:0, 2-16:1) (s_3502) | cytoplasm | - | - | -
r_3643: diglyceride (1-18:1, 2-16:1) transport, nucleus-cytoplasm | diglyceride (1-18:1, 2-16:1) (s_3516) ⇌ diglyceride (1-18:1, 2-16:1) (s_3504) | cytoplasm | - | - | -
r_3644: diglyceride (1-16:0, 2-18:1) transport, nucleus-cytoplasm | diglyceride (1-16:0, 2-18:1) (s_3517) ⇌ diglyceride (1-16:0, 2-18:1) (s_3506) | cytoplasm | - | - | -
r_3645: diglyceride (1-16:1, 2-18:1) transport, nucleus-cytoplasm | diglyceride (1-16:1, 2-18:1) (s_3518) ⇌ diglyceride (1-16:1, 2-18:1) (s_3508) | cytoplasm | - | - | -
r_3646: diglyceride (1-18:0, 2-18:1) transport, nucleus-cytoplasm | diglyceride (1-18:0, 2-18:1) (s_3519) ⇌ diglyceride (1-18:0, 2-18:1) (s_3510) | cytoplasm | - | - | -
r_3647: diglyceride (1-18:1, 2-18:1) transport, nucleus-cytoplasm | diglyceride (1-18:1, 2-18:1) (s_3520) ⇌ diglyceride (1-18:1, 2-18:1) (s_3512) | cytoplasm | - | - | -
r_4603: ADP-ribose transport | ADP-ribose (s_3761) ⇌ ADP-ribose (s_0402) | cytoplasm | - | - | -
r_4610: UDP transport | UDP (s_1538) ⇌ UDP (s_1540) | cytoplasm | - | - | -
r_4612: TRX1 disulphide transport | TRX1 disulphide (s_1620) ⇌ TRX1 disulphide (s_1622) | cytoplasm | - | - | -
r_4614: (R)-acetoin transport | (R)-acetoin (s_0020) + H+ (s_0794) ⇌ H+ (s_0800) + (R)-acetoin (s_3751) | cytoplasm | - | - | -
r_4617: S-adenosyl-L-methionine transport | S-adenosyl-L-methionine (s_1416) ⇌ S-adenosyl-L-methionine (s_3818) | cytoplasm | - | - | -
r_4746: polyphosphate transport, c-n | H+ (s_0794) + polyphosphate (s_4018) ⇌ H+ (s_0800) + polyphosphate (s_4292) | cytoplasm | - | - | -